Lysine biosynthesis in an organism or community that the file does not name
Subsystem of gapfilled (petemeng/metagenomics-best-practices), a genome-scale metabolic model of an organism or community that the file does not name. It holds 4 reactions and 4 genes.
The model file names no subsystems; reactions are grouped by the subsystem or pathway that their identifiers have in BiGG, VMH, KEGG or MetaCyc, so a group may be only a fragment of its pathway.

reaction | equation | compartment | EC | gene rule | PMID
DHDPRx_r: Dihydrodipicolinate reductase (NADH) reversible | 2,3-Dihydrodipicolinate + H+ + NADH => NAD+ + 2,3,4,5-Tetrahydrodipicolinate | cytosol | 1.3.1.26 | SGB_024__k141_38992_200 | -
THPAT: L-2,3,4,5-tetrahydrodipicolinate N2-acetyltransferase | Acetyl-CoA + H2O + 2,3,4,5-Tetrahydrodipicolinate <=> CoA + N-Acetyl-L-2-amino-6-oxopimelate | cytosol | 2.3.1.-, 2.3.1.89 | SGB_024__k141_38992_201 | -
ADAPAT: E N-acetyl-L,L-diaminopimelate aminotransferase | L-Glutamate + N-Acetyl-L-2-amino-6-oxopimelate <=> 2-Oxoglutarate + N6-Acetyl-LL-2,6-diaminoheptanedioate | cytosol | 2.6.1.- | SGB_024__k141_33000_8 | -
DAPDA: N-acetyl-L,L-diaminopimelate deacetylase | H2O + N6-Acetyl-LL-2,6-diaminoheptanedioate <=> LL-2,6-Diaminoheptanedioate + Acetate | cytosol | 3.5.1.47 | SGB_024__k141_38992_204 | -